A KEGG organism pathway
Organism: Staphylococcus aureus Bmb9393 (MRSA) (Prokaryotes > Bacteria > Bacilli > Staphylococcus)
The steps and any description are KEGG's general ones. This genome's genes are matched to them by orthology.

[Genes]
- ddl (SABB_02411): D-alanine--D-alanine ligase [K01921; EC 6.3.2.4]
- alr2 (SABB_00113): Alanine racemase 2 [K01775; EC 5.1.1.1]
- SABB_06266: alanine racemase [K01775; EC 5.1.1.1]
- murF (SABB_02410): UDP-N-acetylmuramoylalanyl-D-glutamyl-2,6-diaminopimelate--D-alanyl-D-alanine ligase [K01929; EC 6.3.2.10]
- mraY (SABB_00322): Phospho-N-acetylmuramoyl-pentapeptide-transferase [K01000; EC 2.7.8.13]
- murG (SABB_00095): undecaprenyl-PP-MurNAc-pentapeptide-UDPGlcNAc GlcNAc transferase [K02563; EC 2.4.1.227]

This pathway is Vancomycin resistance - Staphylococcus aureus Bmb9393 (MRSA).
KEGG pathway saur01502
Class: Human Diseases > Drug resistance: antimicrobial

Vancomycin (VCM) is a glycopeptide antibiotic agent that inhibits the synthesis of peptidolgycan in the production of bacterial cell walls. It is active in most Gram-positive bacteria and acts by binding to the D-Ala-D-Ala C-terminus of pentapeptide, thus blocking the addition of subunits to the peptidoglycan backbone. The resistance to VCM was first described among enterococci in the late 1980s in Europe. Subsequently, vancomycin-resistant enteococci (VRE) have been observed in many countries. The genes encoding resistance are carried on plasmids that can tranfer themselves from cell to cell and on tranponsons that can jump from plamids to the chromosome. Up to now, at least six resistance operon types are characterized, namely VanA, VanB, VanC, VanD, VanE and VanG. The VanA and VanB operons are detected on plasmids or in the chromosome, whereas the rest are found in the chromosome. In addition, Streptomyces, which is non-pathogenic, non-glycopeptide-producing actinomycete, also shows high-level resistance to VCM. In Streptomyces, novel genes (vanK and vanJ) are characterized with no counterparts found in the resistance clusters of pathogenic bacteria. The expression of vancomycin resistance pathway is induced by the VanS-VanR two component system, and D-Ala-D-Lac or D-Ala-D-Ser dipsipeptides are formed in place of D-Ala-D-Ala dipeptide. Thus, VCM cannot bind to pentadepsipeptide[D-Lac] or pentadepsipeptide[D-Ser]. The D-Ala-D-Lac variation shows high levels of resistance to VCM, especially in VanA type, wheras the D-Ala-D-Ser variation shows low levels of resistance. The modified pepidoglycan can interact with cross-linking enzymes (PBPs), thus cell wall is successfully formed.
